Lysine degradation - Methanosarcina sp. Kolksee
KEGG pathway mek00310
Organism: Methanosarcina sp. Kolksee (Prokaryotes > Archaea > Methanobacteriota > Methanosarcina)
The steps and any description are KEGG's general ones. This genome's genes are matched to them by orthology.
Class: Metabolism > Amino acid metabolism

[Reactions]
- 5-Oxopentanoate <=> Glutarate. 5-Oxopentanoate + NAD+ + H2O <=> Glutarate + NADH + H+ (R02401, EC 1.2.1.20). Catalysed by succinate-semialdehyde dehydrogenase / glutarate-semialdehyde dehydrogenase: MSKOL_1867.
- Acetoacetyl-CoA => Acetyl-CoA. 2 Acetyl-CoA <=> CoA + Acetoacetyl-CoA (R00238, EC 2.3.1.9). Catalysed by acetyl-CoA C-acetyltransferase: MSKOL_2879.
